Organism: Yersinia pestis
Category: Metabolite Pathway / Metabolic
Propagated by homology from SMP0653504

Description:
The metabolism of 1-Acyl-sn-glycero-3-phosphoethanolamine compounds represents a tightly coordinated sequence of biosynthetic and degradative processes that connect lipid metabolism with central carbon pathways such as glycolysis. The pathway typically begins with the formation of glycerol 3-phosphate, generated through the NADPH-dependent reduction of dihydroxyacetone phosphate (DHAP) by glycerol-3-phosphate dehydrogenase, linking the lipid pathway to glycolytic intermediates. This glycerol 3-phosphate then serves as a foundational scaffold for phospholipid biosynthesis. In the first acylation step, glycerol-3-phosphate acyltransferase transfers an acyl group from a corresponding acyl-CoA (such as lauroyl-, myristoyl-, or palmitoyl-CoA) to the sn-1 position, producing a lysophosphatidic acid (LysoPA) species. A second acyl chain, typically unsaturated, is added at the sn-2 position by 1-acylglycerol-3-phosphate O-acyltransferase, forming a fully acylated phosphatidic acid (PA). This PA is then activated by CDP-diglyceride synthetase using cytidine triphosphate (CTP) to yield CDP-diacylglycerol (CDP-DG), a key intermediate in the biosynthesis of phospholipids. Through the action of phosphatidylserine synthase, L-serine is incorporated to form phosphatidylserine (PS), which is subsequently decarboxylated by phosphatidylserine decarboxylase to produce phosphatidylethanolamine (PE). This PE can then undergo N-acylation of its ethanolamine headgroup, catalyzed by phospholipase A1, which transfers an additional acyl group (often saturated) from an acyl-CoA to form 1-Acyl-sn-glycero-3-phosphoethanolamine (N-acyl-PE). At this point, the N-acyl-PE molecule may function as a membrane-associated signaling or structural lipid. However, it can also be routed back into central metabolism. Glycerophosphoryl diester phosphodiesterase hydrolyzes the compound to yield 1-acyl-sn-glycerol 3-phosphate, ethanolamine, and a proton. The liberated ethanolamine is further catabolized by ethanolamine ammonia-lyase, which converts it into acetaldehyde and ammonia. Acetaldehyde is then oxidized by acetaldehyde dehydrogenase in the presence of NAD⁺ and Coenzyme A to form acetyl-CoA, a core metabolic intermediate that feeds directly into the TCA cycle or glycolysis via the acetyl-CoA.

Pathway: 1-Acyl-sn-glycero-3-phosphoglycerol (N-C16:1) metabolism (SMP0699212)